# 1-Acyl-sn-glycero-3-phosphoglycerol (N-C18:0) metabolism (SMP0683331)

Organism: Sodalis glossinidius
Category: Metabolite Pathway / Metabolic
Propagated by homology from SMP0653507

## Summary
The metabolism of 1-Acyl-sn-glycero-3-phosphoethanolamine compounds represents a tightly coordinated sequence of biosynthetic and degradative processes that connect lipid metabolism with central carbon pathways such as glycolysis. The pathway typically begins with the formation of glycerol 3-phosphate, generated through the NADPH-dependent reduction of dihydroxyacetone phosphate (DHAP) by glycerol-3-phosphate dehydrogenase, linking the lipid pathway to glycolytic intermediates. This glycerol 3-phosphate then serves as a foundational scaffold for phospholipid biosynthesis. In the first acylation step, glycerol-3-phosphate acyltransferase transfers an acyl group from a corresponding acyl-CoA (such as lauroyl-, myristoyl-, or palmitoyl-CoA) to the sn-1 position, producing a lysophosphatidic acid (LysoPA) species. A second acyl chain, typically unsaturated, is added at the sn-2 position by 1-acylglycerol-3-phosphate O-acyltransferase, forming a fully acylated phosphatidic acid (PA). This PA is then activated by CDP-diglyceride synthetase using cytidine triphosphate (CTP) to yield CDP-diacylglycerol (CDP-DG), a key intermediate in the biosynthesis of phospholipids. Through the action of phosphatidylserine synthase, L-serine is incorporated to form phosphatidylserine (PS), which is subsequently decarboxylated by phosphatidylserine decarboxylase to produce phosphatidylethanolamine (PE). This PE can then undergo N-acylation of its ethanolamine headgroup, catalyzed by phospholipase A1, which transfers an additional acyl group (often saturated) from an acyl-CoA to form 1-Acyl-sn-glycero-3-phosphoethanolamine (N-acyl-PE). At this point, the N-acyl-PE molecule may function as a membrane-associated signaling or structural lipid. However, it can also be routed back into central metabolism. Glycerophosphoryl diester phosphodiesterase hydrolyzes the compound to yield 1-acyl-sn-glycerol 3-phosphate, ethanolamine, and a proton. The liberated ethanolamine is further catabolized by ethanolamine ammonia-lyase, which converts it into acetaldehyde and ammonia. Acetaldehyde is then oxidized by acetaldehyde dehydrogenase in the presence of NAD⁺ and Coenzyme A to form acetyl-CoA, a core metabolic intermediate that feeds directly into the TCA cycle or glycolysis via the acetyl-CoA.